# Biosynthesis of cofactors - Pseudomonas aeruginosa B136-33 (part 1 of 2)
KEGG pathway psg01240
Organism: Pseudomonas aeruginosa B136-33 (Prokaryotes > Bacteria > other Gammaproteobacteria > Pseudomonas)
The steps and any description are KEGG's general ones. This genome's genes are matched to them by orthology.
Class: Pathway map

Heme biosynthesis, plants and bacteria, glutamate => heme (module M00121, complete in this genome):
1) L-Glutamate => L-Glutamyl-tRNA(Glu). tRNA(Glu) + L-Glutamate + ATP <=> L-Glutamyl-tRNA(Glu) + Diphosphate + AMP (R05578, EC 6.1.1.17). Catalysed by glutamyl-tRNA synthetase: gltX (G655_09125).
2) L-Glutamyl-tRNA(Glu) => (S)-4-Amino-5-oxopentanoate. L-Glutamyl-tRNA(Glu) + NADPH + H+ <=> (S)-4-Amino-5-oxopentanoate + tRNA(Glu) + NADP+ (R04109, EC 1.2.1.70). Catalysed by glutamyl-tRNA reductase: hemA (G655_24610).
3) (S)-4-Amino-5-oxopentanoate => 5-Aminolevulinate. 5-Aminolevulinate <=> (S)-4-Amino-5-oxopentanoate (R02272, EC 5.4.3.8). Catalysed by glutamate-1-semialdehyde 2,1-aminomutase: G655_04240, G655_04790, G655_29030.
4) 5-Aminolevulinate => Porphobilinogen. 2 5-Aminolevulinate <=> Porphobilinogen + 2 H2O (R00036, EC 4.2.1.24). Catalysed by porphobilinogen synthase: G655_27595.
5) Porphobilinogen => Hydroxymethylbilane. 4 Porphobilinogen + H2O <=> Hydroxymethylbilane + 4 Ammonia (R00084, EC 2.5.1.61). Catalysed by hydroxymethylbilane synthase: hemC (G655_27685).
6) Hydroxymethylbilane => Uroporphyrinogen III. Hydroxymethylbilane <=> Uroporphyrinogen III + H2O (R03165, EC 4.2.1.75). Catalysed by uroporphyrinogen-III synthase: G655_27680.
7) Uroporphyrinogen III => Coproporphyrinogen III. Uroporphyrinogen III <=> Coproporphyrinogen III + 4 CO2 (R03197, EC 4.1.1.37). Catalysed by uroporphyrinogen decarboxylase: hemE (G655_26520).
8) Coproporphyrinogen III => Protoporphyrinogen IX. Coproporphyrinogen III + Oxygen <=> Protoporphyrinogen IX + 2 CO2 + 2 H2O (R03220, EC 1.3.3.3). Catalysed by coproporphyrinogen III oxidase: G655_00120. Alternatively: Coproporphyrinogen III + 2 S-Adenosyl-L-methionine <=> Protoporphyrinogen IX + 2 CO2 + 2 L-Methionine + 2 5'-Deoxyadenosine (R06895, EC 1.3.98.3). Catalysed by oxygen-independent coproporphyrinogen III oxidase: G655_17490.
9) Protoporphyrinogen IX => Protoporphyrin. Protoporphyrinogen IX + 3 Acceptor <=> Protoporphyrin + 3 Reduced acceptor (R12605, EC 1.3.99.-). Catalysed by protoporphyrinogen IX oxidase: G655_03260.
10) Protoporphyrin => Heme. Protoporphyrin + Fe2+ <=> Heme + 2 H+ (R00310, EC 4.98.1.1). Catalysed by protoporphyrin/coproporphyrin ferrochelatase: hemH (G655_24555).

Cobalamin biosynthesis, cobyrinate a,c-diamide => cobalamin (module M00122, complete in this genome):
1) Cob(II)yrinate a,c diamide => Adenosyl cobyrinate a,c diamide. 2 ATP + 2 Cob(II)yrinate a,c diamide + [Reduced NADPH---hemoprotein reductase] <=> 2 Triphosphate + 2 Adenosyl cobyrinate a,c diamide + [Oxidized NADPH---hemoprotein reductase] (R12184, EC 2.5.1.17). Catalysed by cob(I)alamin adenosyltransferase: G655_22625; cob(I)alamin adenosyltransferase: G655_18805.
2) Adenosyl cobyrinate a,c diamide => Adenosyl cobyrinate hexaamide. Adenosyl cobyrinate a,c diamide + 4 L-Glutamine + 4 ATP + 4 H2O <=> Adenosyl cobyrinate hexaamide + 4 L-Glutamate + 4 Orthophosphate + 4 ADP (R05225, EC 6.3.5.10). Catalysed by adenosylcobyric acid synthase: G655_18780.
3) Adenosyl cobyrinate hexaamide => Adenosyl cobinamide. ATP + Adenosyl cobyrinate hexaamide + (R)-1-Aminopropan-2-ol <=> ADP + Orthophosphate + Adenosyl cobinamide (R07302, EC 6.3.1.10). Catalysed by cobalamin biosynthesis protein CobC: G655_18785; adenosylcobinamide-phosphate synthase: G655_18790.
4) Adenosyl cobinamide => Adenosyl cobinamide phosphate. Adenosyl cobinamide + ATP <=> Adenosyl cobinamide phosphate + ADP (R05221, EC 2.7.1.156). Catalysed by adenosylcobinamide kinase / adenosylcobinamide-phosphate guanylyltransferase: cobU (G655_18775). Alternatively: Adenosyl cobinamide + GTP <=> Adenosyl cobinamide phosphate + GDP (R06558, EC 2.7.1.156). Catalysed by adenosylcobinamide kinase / adenosylcobinamide-phosphate guanylyltransferase: cobU.
  Alternative to steps 3-4: Adenosyl cobyrinate hexaamide => Adenosyl cobinamide phosphate. Adenosyl cobyrinate hexaamide + D-1-Aminopropan-2-ol O-phosphate + ATP <=> Adenosyl cobinamide phosphate + ADP + Orthophosphate (R06529, EC 6.3.1.10). Catalysed by cobalamin biosynthesis protein CobC: G655_18785; adenosylcobinamide-phosphate synthase: G655_18790.
5) Adenosyl cobinamide phosphate => Adenosine-GDP-cobinamide. Adenosyl cobinamide phosphate + GTP <=> Adenosine-GDP-cobinamide + Diphosphate (R05222, EC 2.7.7.62). Catalysed by adenosylcobinamide kinase / adenosylcobinamide-phosphate guanylyltransferase: cobU.
6) New starting compound: Dimethylbenzimidazole => N1-(5-Phospho-alpha-D-ribosyl)-5,6-dimethylbenzimidazole. Nicotinate D-ribonucleotide + Dimethylbenzimidazole <=> Nicotinate + N1-(5-Phospho-alpha-D-ribosyl)-5,6-dimethylbenzimidazole + H+ (R04148, EC 2.4.2.21). Catalysed by nicotinate-nucleotide--dimethylbenzimidazole phosphoribosyltransferase: cobT (G655_18770).
7) N1-(5-Phospho-alpha-D-ribosyl)-5,6-dimethylbenzimidazole => alpha-Ribazole. N1-(5-Phospho-alpha-D-ribosyl)-5,6-dimethylbenzimidazole + H2O <=> alpha-Ribazole + Orthophosphate (R04594, EC 3.1.3.73). Catalysed by alpha-ribazole phosphatase: G655_18765.
8) Adenosine-GDP-cobinamide + alpha-Ribazole => Cobamide coenzyme. Cobamide coenzyme + GMP <=> Adenosine-GDP-cobinamide + alpha-Ribazole (R05223, EC 2.7.8.26). Catalysed by adenosylcobinamide-GDP ribazoletransferase: cobS (G655_18760).

Pimeloyl-ACP biosynthesis, BioC-BioH pathway, malonyl-ACP => pimeloyl-ACP (module M00572, complete in this genome):
1) Malonyl-[acyl-carrier protein] => Malonyl-[acp] methyl ester. S-Adenosyl-L-methionine + Malonyl-[acyl-carrier protein] <=> S-Adenosyl-L-homocysteine + Malonyl-[acp] methyl ester (R09543, EC 2.1.1.197). Catalysed by malonyl-CoA O-methyltransferase: G655_02540.
2) Malonyl-[acp] methyl ester => 3-Ketoglutaryl-[acp] methyl ester. Malonyl-[acp] methyl ester + Malonyl-[acyl-carrier protein] <=> 3-Ketoglutaryl-[acp] methyl ester + CO2 + Acyl-carrier protein (R10115, EC 2.3.1.179, 2.3.1.41). Catalysed by 3-oxoacyl-[acyl-carrier-protein] synthase I: G655_00505, G655_17165; 3-oxoacyl-[acyl-carrier-protein] synthase II: G655_09965, G655_18315.
3) 3-Ketoglutaryl-[acp] methyl ester => 3-Hydroxyglutaryl-[acp] methyl ester. 3-Ketoglutaryl-[acp] methyl ester + NADPH + H+ <=> 3-Hydroxyglutaryl-[acp] methyl ester + NADP+ (R10116, EC 1.1.1.100). Catalysed by 3-oxoacyl-[acyl-carrier protein] reductase: fabG (G655_00920), G655_04235, fabG (G655_09955), G655_17865, fabG (G655_22575), fabG (G655_25215), G655_29035.
4) 3-Hydroxyglutaryl-[acp] methyl ester => Enoylglutaryl-[acp] methyl ester. 3-Hydroxyglutaryl-[acp] methyl ester <=> Enoylglutaryl-[acp] methyl ester + H2O (R10117, EC 4.2.1.59). Catalysed by 3-hydroxyacyl-[acyl-carrier-protein] dehydratase: fabZ (G655_06570).
5) Enoylglutaryl-[acp] methyl ester => Glutaryl-[acp] methyl ester. Enoylglutaryl-[acp] methyl ester + NADPH + H+ <=> Glutaryl-[acp] methyl ester + NADP+ (R10118, EC 1.3.1.10). Catalysed by enoyl-[acyl-carrier protein] reductase I: G655_16125.
6) Glutaryl-[acp] methyl ester => 3-Ketopimeloyl-[acp] methyl ester. Glutaryl-[acp] methyl ester + Malonyl-[acyl-carrier protein] <=> 3-Ketopimeloyl-[acp] methyl ester + CO2 + Acyl-carrier protein (R10119, EC 2.3.1.179, 2.3.1.41). Catalysed by 3-oxoacyl-[acyl-carrier-protein] synthase I: G655_00505, G655_17165; 3-oxoacyl-[acyl-carrier-protein] synthase II: G655_09965, G655_18315.
7) 3-Ketopimeloyl-[acp] methyl ester => 3-Hydroxypimeloyl-[acp] methyl ester. 3-Ketopimeloyl-[acp] methyl ester + NADPH + H+ <=> 3-Hydroxypimeloyl-[acp] methyl ester + NADP+ (R10120, EC 1.1.1.100). Catalysed by 3-oxoacyl-[acyl-carrier protein] reductase: fabG, G655_04235, G655_17865, G655_29035.
8) 3-Hydroxypimeloyl-[acp] methyl ester => Enoylpimeloyl-[acp] methyl ester. 3-Hydroxypimeloyl-[acp] methyl ester <=> Enoylpimeloyl-[acp] methyl ester + H2O (R10121, EC 4.2.1.59). Catalysed by 3-hydroxyacyl-[acyl-carrier-protein] dehydratase: fabZ.
9) Enoylpimeloyl-[acp] methyl ester => Pimeloyl-[acyl-carrier protein] methyl ester. Enoylpimeloyl-[acp] methyl ester + NADPH + H+ <=> Pimeloyl-[acyl-carrier protein] methyl ester + NADP+ (R10122, EC 1.3.1.10). Catalysed by enoyl-[acyl-carrier protein] reductase I: G655_16125.
10) Pimeloyl-[acyl-carrier protein] methyl ester => Pimeloyl-[acyl-carrier protein]. Pimeloyl-[acyl-carrier protein] methyl ester + H2O <=> Pimeloyl-[acyl-carrier protein] + Methanol (R09725, EC 3.1.1.85). Catalysed by pimeloyl-[acyl-carrier protein] methyl ester esterase: G655_02535.

Riboflavin biosynthesis, plants and bacteria, GTP => riboflavin/FMN/FAD (module M00125, complete in this genome):
1) GTP => 2,5-Diamino-6-(5-phospho-D-ribosylamino)pyrimidin-4(3H)-one. GTP + 4 H2O <=> Formate + 2,5-Diamino-6-(5-phospho-D-ribosylamino)pyrimidin-4(3H)-one + 2 Orthophosphate (R00425, EC 3.5.4.25). Catalysed by GTP cyclohydrolase II: ribA (G655_04445); 3,4-dihydroxy 2-butanone 4-phosphate synthase / GTP cyclohydrolase II: G655_04410.
2) 2,5-Diamino-6-(5-phospho-D-ribosylamino)pyrimidin-4(3H)-one => 5-Amino-6-(5'-phosphoribosylamino)uracil. 2,5-Diamino-6-(5-phospho-D-ribosylamino)pyrimidin-4(3H)-one + H2O <=> 5-Amino-6-(5'-phosphoribosylamino)uracil + Ammonia (R03459, EC 3.5.4.26). Catalysed by diaminohydroxyphosphoribosylaminopyrimidine deaminase / 5-amino-6-(5-phosphoribosylamino)uracil reductase: G655_04400.
3) 5-Amino-6-(5'-phosphoribosylamino)uracil => 5-Amino-6-(5'-phospho-D-ribitylamino)uracil. 5-Amino-6-(5'-phospho-D-ribitylamino)uracil + NADP+ <=> 5-Amino-6-(5'-phosphoribosylamino)uracil + NADPH + H+ (R03458, EC 1.1.1.193). Catalysed by diaminohydroxyphosphoribosylaminopyrimidine deaminase / 5-amino-6-(5-phosphoribosylamino)uracil reductase: G655_04400.
4) 5-Amino-6-(5'-phospho-D-ribitylamino)uracil => 5-Amino-6-(1-D-ribitylamino)uracil. 5-Amino-6-(5'-phospho-D-ribitylamino)uracil + H2O <=> 5-Amino-6-(1-D-ribitylamino)uracil + Orthophosphate (R07280, EC 3.1.3.104). Catalysed by FMN hydrolase / 5-amino-6-(5-phospho-D-ribitylamino)uracil phosphatase: G655_27800.
5) New starting compound: D-Ribulose 5-phosphate => L-3,4-Dihydroxybutan-2-one 4-phosphate. D-Ribulose 5-phosphate <=> L-3,4-Dihydroxybutan-2-one 4-phosphate + Formate (R07281, EC 4.1.99.12). Catalysed by 3,4-dihydroxy 2-butanone 4-phosphate synthase / GTP cyclohydrolase II: G655_04410.
6) 5-Amino-6-(1-D-ribitylamino)uracil + L-3,4-Dihydroxybutan-2-one 4-phosphate => 6,7-Dimethyl-8-(D-ribityl)lumazine. 5-Amino-6-(1-D-ribitylamino)uracil + L-3,4-Dihydroxybutan-2-one 4-phosphate <=> 6,7-Dimethyl-8-(D-ribityl)lumazine + 2 H2O + Orthophosphate (R04457, EC 2.5.1.78). Catalysed by 6,7-dimethyl-8-ribityllumazine synthase: ribH (G655_04415).
7) 6,7-Dimethyl-8-(D-ribityl)lumazine => Riboflavin. 2 6,7-Dimethyl-8-(D-ribityl)lumazine <=> Riboflavin + 5-Amino-6-(1-D-ribitylamino)uracil (R00066, EC 2.5.1.9). Catalysed by riboflavin synthase: G655_04405.
8) Riboflavin => FMN. ATP + Riboflavin <=> ADP + FMN (R00549, EC 2.7.1.26). Catalysed by riboflavin kinase / FMN adenylyltransferase: G655_24040.
9) FMN => FAD. ATP + FMN <=> Diphosphate + FAD (R00161, EC 2.7.7.2). Catalysed by riboflavin kinase / FMN adenylyltransferase: G655_24040.

Ubiquinone biosynthesis, prokaryotes, chorismate (+ polyprenyl-PP) => ubiquinol (module M00117, complete in this genome):
1) Chorismate <=> 4-Hydroxybenzoate. 4-Hydroxybenzoate + Pyruvate <=> Chorismate (R01302, EC 4.1.3.40). Catalysed by chorismate lyase: G655_28185.
2) 4-Hydroxybenzoate + all-trans-Polyprenyl diphosphate => 4-Hydroxy-3-polyprenylbenzoate. all-trans-Polyprenyl diphosphate + 4-Hydroxybenzoate <=> 4-Hydroxy-3-polyprenylbenzoate + Diphosphate (R05000, EC 2.5.1.39). Catalysed by 4-hydroxybenzoate polyprenyltransferase: ubiA (G655_28190).
3) 4-Hydroxy-3-polyprenylbenzoate => 2-Polyprenylphenol. 2-Polyprenylphenol + CO2 <=> 4-Hydroxy-3-polyprenylbenzoate (R04985, EC 4.1.1.98). Catalysed by 4-hydroxy-3-polyprenylbenzoate decarboxylase: G655_27565; flavin prenyltransferase: G655_04585.
4) 2-Polyprenylphenol => 2-Polyprenyl-6-hydroxyphenol. 2-Polyprenylphenol + NADPH + H+ + Oxygen <=> 2-Polyprenyl-6-hydroxyphenol + NADP+ + H2O (R08768, EC 1.14.13.240). Catalysed by 2-polyprenylphenol 6-hydroxylase: G655_27480.
5) 2-Polyprenyl-6-hydroxyphenol => 2-Polyprenyl-6-methoxyphenol. 2-Polyprenyl-6-hydroxyphenol + S-Adenosyl-L-methionine <=> 2-Polyprenyl-6-methoxyphenol + S-Adenosyl-L-homocysteine (R08769, EC 2.1.1.222). Catalysed by 2-polyprenyl-6-hydroxyphenyl methylase / 3-demethylubiquinone-9 3-methyltransferase: G655_08990.
6) 2-Polyprenyl-6-methoxyphenol => 2-Methoxy-6-all-trans-polyprenyl-1,4-benzoquinol. 2-Polyprenyl-6-methoxyphenol + Oxygen <=> 2-Methoxy-6-all-trans-polyprenyl-1,4-benzoquinol + H2O (R12658, EC 1.14.13.-). Catalysed by 2-octaprenyl-6-methoxyphenol hydroxylase: G655_27490.
7) 2-Methoxy-6-all-trans-polyprenyl-1,4-benzoquinol => 5-Methoxy-2-methyl-3-(all-trans-polyprenyl)benzene-1,4-diol. S-Adenosyl-L-methionine + 2-Methoxy-6-all-trans-polyprenyl-1,4-benzoquinol <=> S-Adenosyl-L-homocysteine + 5-Methoxy-2-methyl-3-(all-trans-polyprenyl)benzene-1,4-diol (R09737, EC 2.1.1.201). Catalysed by demethylmenaquinone methyltransferase / 2-methoxy-6-polyprenyl-1,4-benzoquinol methylase: ubiE (G655_26665).
8) 5-Methoxy-2-methyl-3-(all-trans-polyprenyl)benzene-1,4-diol => 3-Demethylubiquinol. 5-Methoxy-2-methyl-3-(all-trans-polyprenyl)benzene-1,4-diol + Reduced acceptor + Oxygen <=> 3-Demethylubiquinol + Acceptor + H2O (R12067, EC 1.14.99.60). Catalysed by 3-demethoxyubiquinol 3-hydroxylase: G655_03230.
9) 3-Demethylubiquinol => Ubiquinol. S-Adenosyl-L-methionine + 3-Demethylubiquinol <=> S-Adenosyl-L-homocysteine + Ubiquinol (R12657, EC 2.1.1.64). Catalysed by 2-polyprenyl-6-hydroxyphenyl methylase / 3-demethylubiquinone-9 3-methyltransferase: G655_08990.

Siroheme biosynthesis, glutamyl-tRNA => siroheme (module M00846, complete in this genome):
1) L-Glutamyl-tRNA(Glu) => (S)-4-Amino-5-oxopentanoate. Reaction R04109 (hemA), as in step 2 of module M00121.
2) (S)-4-Amino-5-oxopentanoate => 5-Aminolevulinate. Reaction R02272 (G655_04240, G655_04790, G655_29030), as in step 3 of module M00121.
3) 5-Aminolevulinate => Porphobilinogen. Reaction R00036 (G655_27595), as in step 4 of module M00121.
4) Porphobilinogen => Hydroxymethylbilane. Reaction R00084 (hemC), as in step 5 of module M00121.
5) Hydroxymethylbilane => Uroporphyrinogen III. Reaction R03165 (G655_27680), as in step 6 of module M00121.
6) Uroporphyrinogen III => Precorrin 2. 2 S-Adenosyl-L-methionine + Uroporphyrinogen III <=> 2 S-Adenosyl-L-homocysteine + Precorrin 2 (R03194, EC 2.1.1.107). Catalysed by uroporphyrin-III C-methyltransferase / precorrin-2 dehydrogenase / sirohydrochlorin ferrochelatase: G655_11945; uroporphyrin-III C-methyltransferase: G655_02575, G655_16275; uroporphyrin-III C-methyltransferase: G655_27675.
7) Precorrin 2 => Sirohydrochlorin. Precorrin 2 + NAD+ <=> Sirohydrochlorin + NADH + H+ (R03947, EC 1.3.1.76). Catalysed by uroporphyrin-III C-methyltransferase / precorrin-2 dehydrogenase / sirohydrochlorin ferrochelatase: G655_11945.
8) Sirohydrochlorin => Siroheme. Siroheme + 2 H+ <=> Fe2+ + Sirohydrochlorin (R02864, EC 4.99.1.4). Catalysed by uroporphyrin-III C-methyltransferase / precorrin-2 dehydrogenase / sirohydrochlorin ferrochelatase: G655_11945.

Ubiquinone biosynthesis, O2-independent, prokaryotes, chorismate (+ polyprenyl-PP) => ubiquinol (module M00989, complete in this genome):
1) Chorismate <=> 4-Hydroxybenzoate. Reaction R01302 (G655_28185), as in step 1 of module M00117.
2) 4-Hydroxybenzoate + all-trans-Polyprenyl diphosphate => 4-Hydroxy-3-polyprenylbenzoate. Reaction R05000 (ubiA), as in step 2 of module M00117.
3) 4-Hydroxy-3-polyprenylbenzoate => 2-Polyprenylphenol. Reaction R04985 (G655_27565, G655_04585), as in step 3 of module M00117.
4) 2-Polyprenylphenol => 2-Polyprenyl-6-hydroxyphenol. 2-Polyprenylphenol + Prephenate + Acceptor <=> 2-Polyprenyl-6-hydroxyphenol + Phenylpyruvate + CO2 + Reduced acceptor (R13439, EC 1.97.1.15). Catalysed by 2-(all-trans-polyprenyl)phenol 6-hydroxylase (prephenate) UbiU: G655_05130; 2-(all-trans-polyprenyl)phenol 6-hydroxylase (prephenate) UbiV: G655_05135.
5) 2-Polyprenyl-6-hydroxyphenol => 2-Polyprenyl-6-methoxyphenol. Reaction R08769 (G655_08990), as in step 5 of module M00117.
6) 2-Polyprenyl-6-methoxyphenol => 2-Methoxy-6-all-trans-polyprenyl-1,4-benzoquinol. 2-Polyprenyl-6-methoxyphenol + Prephenate + Acceptor <=> 2-Methoxy-6-all-trans-polyprenyl-1,4-benzoquinol + Phenylpyruvate + CO2 + Reduced acceptor (R13440, EC 1.97.1.15). Catalysed by 2-(all-trans-polyprenyl)phenol 6-hydroxylase (prephenate) UbiU: G655_05130; 2-(all-trans-polyprenyl)phenol 6-hydroxylase (prephenate) UbiV: G655_05135.
7) 2-Methoxy-6-all-trans-polyprenyl-1,4-benzoquinol => 5-Methoxy-2-methyl-3-(all-trans-polyprenyl)benzene-1,4-diol. Reaction R09737 (ubiE), as in step 7 of module M00117.
8) 5-Methoxy-2-methyl-3-(all-trans-polyprenyl)benzene-1,4-diol => 3-Demethylubiquinol. 5-Methoxy-2-methyl-3-(all-trans-polyprenyl)benzene-1,4-diol + Prephenate + Acceptor <=> 3-Demethylubiquinol + Phenylpyruvate + CO2 + Reduced acceptor (R13441, EC 1.97.1.15). Catalysed by 2-(all-trans-polyprenyl)phenol 6-hydroxylase (prephenate) UbiU: G655_05130; 2-(all-trans-polyprenyl)phenol 6-hydroxylase (prephenate) UbiV: G655_05135.
9) 3-Demethylubiquinol => Ubiquinol. Reaction R12657 (G655_08990), as in step 9 of module M00117.

Tetrahydrofolate biosynthesis, GTP => THF (module M00126, complete in this genome):
1) GTP => Formamidopyrimidine nucleoside triphosphate. GTP + H2O <=> Formamidopyrimidine nucleoside triphosphate (R00428, EC 3.5.4.16). Catalysed by GTP cyclohydrolase IA: G655_07530, folE (G655_16815); GTP cyclohydrolase IB: G655_29110.
2) Formamidopyrimidine nucleoside triphosphate => 2,5-Diaminopyrimidine nucleoside triphosphate. Formamidopyrimidine nucleoside triphosphate + H2O <=> 2,5-Diaminopyrimidine nucleoside triphosphate + Formate (R05046, EC 3.5.4.16). Catalysed by GTP cyclohydrolase IA: G655_07530, folE; GTP cyclohydrolase IB: G655_29110.
3) 2,5-Diaminopyrimidine nucleoside triphosphate <=> 2,5-Diamino-6-(5'-triphosphoryl-3',4'-trihydroxy-2'-oxopentyl)-amino-4-oxopyrimidine (R05048, EC 3.5.4.16). Catalysed by GTP cyclohydrolase IA: G655_07530, folE; GTP cyclohydrolase IB: G655_29110.
4) 2,5-Diamino-6-(5'-triphosphoryl-3',4'-trihydroxy-2'-oxopentyl)-amino-4-oxopyrimidine => 7,8-Dihydroneopterin 3'-triphosphate. 7,8-Dihydroneopterin 3'-triphosphate + H2O <=> 2,5-Diamino-6-(5'-triphosphoryl-3',4'-trihydroxy-2'-oxopentyl)-amino-4-oxopyrimidine (R04639, EC 3.5.4.16). Catalysed by GTP cyclohydrolase IA: G655_07530, folE; GTP cyclohydrolase IB: G655_29110.
5) 7,8-Dihydroneopterin 3'-triphosphate => Dihydroneopterin phosphate. Reaction R04638. No gene is listed for this step.
6) Dihydroneopterin phosphate => 7,8-Dihydroneopterin. Reaction R04621. No gene is listed for this step.
  Alternative to steps 5-6: 7,8-Dihydroneopterin 3'-triphosphate => 7,8-Dihydroneopterin. 7,8-Dihydroneopterin 3'-triphosphate + 3 H2O <=> 7,8-Dihydroneopterin + 3 Orthophosphate (R04620, EC 3.1.3.1). Catalysed by alkaline phosphatase: G655_08295; alkaline phosphatase D: G655_05145.
7) 7,8-Dihydroneopterin => 6-(Hydroxymethyl)-7,8-dihydropterin. 7,8-Dihydroneopterin <=> Glycolaldehyde + 6-(Hydroxymethyl)-7,8-dihydropterin (R03504, EC 4.1.2.25). Catalysed by 7,8-dihydroneopterin aldolase/epimerase/oxygenase: G655_02945.
8) 6-(Hydroxymethyl)-7,8-dihydropterin => 6-Hydroxymethyl-7,8-dihydropterin diphosphate. ATP + 6-(Hydroxymethyl)-7,8-dihydropterin <=> AMP + 6-Hydroxymethyl-7,8-dihydropterin diphosphate (R03503, EC 2.7.6.3). Catalysed by 2-amino-4-hydroxy-6-hydroxymethyldihydropteridine diphosphokinase: G655_02950, G655_24920.
9) From the product of step 7: 6-(Hydroxymethyl)-7,8-dihydropterin => Dihydropteroate. 6-(Hydroxymethyl)-7,8-dihydropterin + 4-Aminobenzoate <=> Dihydropteroate + H2O (R03066, EC 2.5.1.15). Catalysed by dihydropteroate synthase: G655_25030.
10) From the product of step 8: 6-Hydroxymethyl-7,8-dihydropterin diphosphate => Dihydropteroate. 6-Hydroxymethyl-7,8-dihydropterin diphosphate + 4-Aminobenzoate <=> Diphosphate + Dihydropteroate (R03067, EC 2.5.1.15). Catalysed by dihydropteroate synthase: G655_25030.
11) Dihydropteroate => Dihydrofolate. ATP + Dihydropteroate + L-Glutamate <=> ADP + Orthophosphate + Dihydrofolate (R02237, EC 6.3.2.12, 6.3.2.17). Catalysed by dihydrofolate synthase / folylpolyglutamate synthase: G655_09240.
12) Dihydrofolate <=> Tetrahydrofolate. Tetrahydrofolate + NAD+ <=> Dihydrofolate + NADH + H+ (R00936, EC 1.5.1.3). Catalysed by dihydrofolate reductase: G655_01775. Alternatively: Tetrahydrofolate + NADP+ <=> Dihydrofolate + NADPH + H+ (R00939, EC 1.5.1.3). Catalysed by dihydrofolate reductase: G655_01775.

Pyridoxal phosphate biosynthesis, erythrose-4P => pyridoxal-P (module M00124, complete in this genome):
1) D-Erythrose 4-phosphate <=> 4-Phospho-D-erythronate. D-Erythrose 4-phosphate + NAD+ + H2O <=> 4-Phospho-D-erythronate + NADH + H+ (R01825, EC 1.2.1.72). Catalysed by D-erythrose 4-phosphate dehydrogenase: G655_02790.
2) 4-Phospho-D-erythronate <=> 2-Oxo-3-hydroxy-4-phosphobutanoate. 4-Phospho-D-erythronate + NAD+ <=> 2-Oxo-3-hydroxy-4-phosphobutanoate + NADH + H+ (R04210, EC 1.1.1.290). Catalysed by erythronate-4-phosphate dehydrogenase: G655_18305.
3) 2-Oxo-3-hydroxy-4-phosphobutanoate <=> O-Phospho-4-hydroxy-L-threonine. O-Phospho-4-hydroxy-L-threonine + 2-Oxoglutarate <=> 2-Oxo-3-hydroxy-4-phosphobutanoate + L-Glutamate (R05085, EC 2.6.1.52). Catalysed by phosphoserine aminotransferase: G655_09010.
4) O-Phospho-4-hydroxy-L-threonine => 2-Amino-3-oxo-4-phosphonooxybutyrate. O-Phospho-4-hydroxy-L-threonine + NAD+ <=> 2-Amino-3-oxo-4-phosphonooxybutyrate + NADH + H+ (R05681, EC 1.1.1.262). Catalysed by 4-hydroxythreonine-4-phosphate dehydrogenase: pdxA (G655_03000), pdxA (G655_14090).
5) 2-Amino-3-oxo-4-phosphonooxybutyrate => 3-Amino-2-oxopropyl phosphate. 2-Amino-3-oxo-4-phosphonooxybutyrate <=> 3-Amino-2-oxopropyl phosphate + CO2 (R07406, EC 1.1.1.262). Catalysed by 4-hydroxythreonine-4-phosphate dehydrogenase: pdxA.
6) 3-Amino-2-oxopropyl phosphate => Pyridoxine phosphate. 3-Amino-2-oxopropyl phosphate + 1-Deoxy-D-xylulose 5-phosphate <=> Pyridoxine phosphate + Orthophosphate + 2 H2O (R05838, EC 2.6.99.2). Catalysed by pyridoxine 5-phosphate synthase: G655_21500.
7) Pyridoxine phosphate => Pyridoxal phosphate. Pyridoxine phosphate + Oxygen <=> Hydrogen peroxide + Pyridoxal phosphate (R00278, EC 1.4.3.5). Catalysed by pyridoxamine 5'-phosphate oxidase: G655_20040.

Pyrimidine ribonucleotide biosynthesis, UMP => UDP/UTP,CDP/CTP (module M00052, complete in this genome):
1) UMP <=> UDP. ATP + UMP <=> ADP + UDP (R00158, EC 2.7.4.22). Catalysed by uridylate kinase: pyrH (G655_06525).
2) UDP <=> UTP. ATP + UDP <=> ADP + UTP (R00156, EC 2.7.4.6). Catalysed by nucleoside-diphosphate kinase: ndk (G655_05670).
3) UTP => CTP. ATP + UTP + Ammonia <=> ADP + Orthophosphate + CTP (R00571, EC 6.3.4.2). Catalysed by CTP synthase: pyrG (G655_06610). Alternatively: ATP + UTP + L-Glutamine + H2O <=> ADP + Orthophosphate + CTP + L-Glutamate (R00573, EC 6.3.4.2). Catalysed by CTP synthase: pyrG.
4) CTP <=> CDP. ATP + CDP <=> ADP + CTP (R00570, EC 2.7.4.6). Catalysed by nucleoside-diphosphate kinase: ndk.

NAD biosynthesis, aspartate => quinolinate => NAD (module M00115, complete in this genome):
1) L-Aspartate => Iminoaspartate. L-Aspartate + Oxygen <=> Iminoaspartate + Hydrogen peroxide (R00481, EC 1.4.3.16). Catalysed by L-aspartate oxidase: G655_21560.
2) Iminoaspartate => Quinolinate. Quinolinate + 2 H2O + Orthophosphate <=> Iminoaspartate + Glycerone phosphate (R04292, EC 2.5.1.72). Catalysed by quinolinate synthase: G655_20280.
3) Quinolinate => Nicotinate D-ribonucleotide. Nicotinate D-ribonucleotide + Diphosphate + CO2 <=> Quinolinate + 5-Phospho-alpha-D-ribose 1-diphosphate (R03348, EC 2.4.2.19). Catalysed by nicotinate-nucleotide pyrophosphorylase (carboxylating): G655_23255.
4) Nicotinate D-ribonucleotide => Deamino-NAD+. ATP + Nicotinate D-ribonucleotide <=> Diphosphate + Deamino-NAD+ (R03005, EC 2.7.7.18). Catalysed by nicotinate-nucleotide adenylyltransferase: nadD (G655_04650), G655_25925.
5) Deamino-NAD+ => NAD+. ATP + Deamino-NAD+ + Ammonia <=> AMP + Diphosphate + NAD+ (R00189, EC 6.3.1.5). Catalysed by NAD+ synthase: nadE (G655_25940).

Pantothenate biosynthesis, valine/L-aspartate => pantothenate (module M00119, complete in this genome):
1) L-Valine <=> 3-Methyl-2-oxobutanoic acid. L-Valine + 2-Oxoglutarate <=> 3-Methyl-2-oxobutanoic acid + L-Glutamate (R01214, EC 2.6.1.42). Catalysed by branched-chain amino acid aminotransferase: G655_26415.
2) 3-Methyl-2-oxobutanoic acid => 2-Dehydropantoate. 5,10-Methylenetetrahydrofolate + 3-Methyl-2-oxobutanoic acid + H2O <=> Tetrahydrofolate + 2-Dehydropantoate (R01226, EC 2.1.2.11). Catalysed by 3-methyl-2-oxobutanoate hydroxymethyltransferase: panB (G655_17220), panB (G655_24925).
3) 2-Dehydropantoate => (R)-Pantoate. (R)-Pantoate + NADP+ <=> 2-Dehydropantoate + NADPH + H+ (R02472, EC 1.1.1.169). Catalysed by 2-dehydropantoate 2-reductase: G655_16410, G655_22615.
4) New starting compound: L-Aspartate => beta-Alanine. L-Aspartate <=> beta-Alanine + CO2 (R00489, EC 4.1.1.11). Catalysed by aspartate 1-decarboxylase: G655_24935.
5) (R)-Pantoate + beta-Alanine => Pantothenate. ATP + (R)-Pantoate + beta-Alanine <=> AMP + Diphosphate + Pantothenate (R02473, EC 6.3.2.1). Catalysed by pantoate--beta-alanine ligase: panC (G655_24930).

Coenzyme A biosynthesis, pantothenate => CoA (module M00120, complete in this genome):
1) Pantothenate => D-4'-Phosphopantothenate. ATP + Pantothenate <=> ADP + D-4'-Phosphopantothenate (R03018, EC 2.7.1.33). Catalysed by type III pantothenate kinase: G655_03305.
